Carbon metabolism - Leadbettera azotonutricia
KEGG pathway taz01200
Organism: Leadbettera azotonutricia (Prokaryotes > Bacteria > Spirochaetota > Leadbettera)
Genes are placed on KEGG's reference pathway by orthology. The organism may not use every step.
Class: Pathway map

## Pentose phosphate pathway (Pentose phosphate cycle) (module M00004, complete in this genome)
1. beta-D-Glucose 6-phosphate => D-Glucono-1,5-lactone 6-phosphate. beta-D-Glucose 6-phosphate + NADP+ <=> D-Glucono-1,5-lactone 6-phosphate + NADPH + H+ (R02736, EC 1.1.1.363, 1.1.1.49). Catalysed by glucose-6-phosphate 1-dehydrogenase: zwf (TREAZ_0282). Alternatively: beta-D-Glucose 6-phosphate + NAD+ <=> D-Glucono-1,5-lactone 6-phosphate + NADH + H+ (R10907, EC 1.1.1.363). Catalysed by glucose-6-phosphate 1-dehydrogenase: zwf.
2. D-Glucono-1,5-lactone 6-phosphate => 6-Phospho-D-gluconate. D-Glucono-1,5-lactone 6-phosphate + H2O <=> 6-Phospho-D-gluconate (R02035, EC 3.1.1.31). Catalysed by 6-phosphogluconolactonase: TREAZ_2399.
3. 6-Phospho-D-gluconate => D-Ribulose 5-phosphate. 6-Phospho-D-gluconate + NADP+ <=> D-Ribulose 5-phosphate + CO2 + NADPH + H+ (R01528, EC 1.1.1.44). Catalysed by 6-phosphogluconate dehydrogenase: gnd (TREAZ_2092). Alternatively: 6-Phospho-D-gluconate + NAD+ <=> D-Ribulose 5-phosphate + CO2 + NADH + H+ (R10221, EC 1.1.1.343). Catalysed by 6-phosphogluconate dehydrogenase: gnd.
4. D-Ribulose 5-phosphate <=> D-Xylulose 5-phosphate (R01529, EC 5.1.3.1). Catalysed by ribulose-phosphate 3-epimerase: rpe_1 (TREAZ_0531), rpe_2 (TREAZ_2886).
5. From the product of step 3: D-Ribulose 5-phosphate <=> D-Ribose 5-phosphate. D-Ribose 5-phosphate <=> D-Ribulose 5-phosphate (R01056, EC 5.3.1.6). Catalysed by ribose 5-phosphate isomerase A: rpiA (TREAZ_3159); ribose 5-phosphate isomerase B: rpiB_1 (TREAZ_0191), TREAZ_2070, rpiB_2 (TREAZ_3642).
6. D-Ribose 5-phosphate + D-Xylulose 5-phosphate <=> Sedoheptulose 7-phosphate + D-Glyceraldehyde 3-phosphate. Sedoheptulose 7-phosphate + D-Glyceraldehyde 3-phosphate <=> D-Ribose 5-phosphate + D-Xylulose 5-phosphate (R01641, EC 2.2.1.1). Catalysed by transketolase: tkt (TREAZ_1768), TREAZ_2629, TREAZ_2630.
7. Sedoheptulose 7-phosphate + D-Glyceraldehyde 3-phosphate <=> D-Erythrose 4-phosphate + D-Fructose 6-phosphate (R08575, EC 2.2.1.2). Catalysed by transaldolase: TREAZ_2304.
8. D-Erythrose 4-phosphate + D-Xylulose 5-phosphate <=> D-Fructose 6-phosphate + D-Glyceraldehyde 3-phosphate. D-Fructose 6-phosphate + D-Glyceraldehyde 3-phosphate <=> D-Erythrose 4-phosphate + D-Xylulose 5-phosphate (R01067, EC 2.2.1.1). Catalysed by transketolase: tkt, TREAZ_2629, TREAZ_2630.
9. D-Fructose 6-phosphate <=> alpha-D-Glucose 6-phosphate. alpha-D-Glucose 6-phosphate <=> D-Fructose 6-phosphate (R13199, EC 5.3.1.9). Catalysed by glucose-6-phosphate isomerase: pgi (TREAZ_0975).
10. alpha-D-Glucose 6-phosphate <=> beta-D-Glucose 6-phosphate (R02739, EC 5.3.1.9). Catalysed by glucose-6-phosphate isomerase: pgi.

## Glycolysis (Embden-Meyerhof pathway), glucose => pyruvate (module M00001, complete in this genome)
1. alpha-D-Glucose => alpha-D-Glucose 6-phosphate. ATP + alpha-D-Glucose <=> ADP + alpha-D-Glucose 6-phosphate (R01786, EC 2.7.1.1, 2.7.1.2). Catalysed by hexokinase: TREAZ_1115; glucokinase: TREAZ_2753.
2. alpha-D-Glucose 6-phosphate <=> D-Fructose 6-phosphate. Reaction R13199 (pgi), as in step 9 of module M00004.
3. D-Fructose 6-phosphate => D-Fructose 1,6-bisphosphate. ATP + D-Fructose 6-phosphate <=> ADP + D-Fructose 1,6-bisphosphate (R00756, EC 2.7.1.11). Catalysed by 6-phosphofructokinase 1: TREAZ_1898; ATP-dependent phosphofructokinase / diphosphate-dependent phosphofructokinase: TREAZ_3452.
4. D-Fructose 1,6-bisphosphate <=> Glycerone phosphate + D-Glyceraldehyde 3-phosphate (R01068, EC 4.1.2.13). Catalysed by fructose-bisphosphate aldolase, class II: TREAZ_0221, fba (TREAZ_0916).
5. Glycerone phosphate <=> D-Glyceraldehyde 3-phosphate. D-Glyceraldehyde 3-phosphate <=> Glycerone phosphate (R01015, EC 5.3.1.1). Catalysed by triosephosphate isomerase (TIM): TREAZ_3384.
6. D-Glyceraldehyde 3-phosphate <=> 3-Phospho-D-glyceroyl phosphate. D-Glyceraldehyde 3-phosphate + Orthophosphate + NAD+ <=> 3-Phospho-D-glyceroyl phosphate + NADH + H+ (R01061, EC 1.2.1.12). Catalysed by glyceraldehyde 3-phosphate dehydrogenase (phosphorylating): gap (TREAZ_3383).
7. 3-Phospho-D-glyceroyl phosphate <=> 3-Phospho-D-glycerate. ATP + 3-Phospho-D-glycerate <=> ADP + 3-Phospho-D-glyceroyl phosphate (R01512, EC 2.7.2.3). Catalysed by phosphoglycerate kinase: TREAZ_3384.
8. 3-Phospho-D-glycerate <=> 2-Phospho-D-glycerate. 2-Phospho-D-glycerate <=> 3-Phospho-D-glycerate (R01518, EC 5.4.2.12). Catalysed by 2,3-bisphosphoglycerate-independent phosphoglycerate mutase: gpmI (TREAZ_1025).
9. 2-Phospho-D-glycerate <=> Phosphoenolpyruvate. 2-Phospho-D-glycerate <=> Phosphoenolpyruvate + H2O (R00658, EC 4.2.1.11). Catalysed by enolase 1/2/3: eno (TREAZ_2874).
10. Phosphoenolpyruvate => Pyruvate. ATP + Pyruvate <=> ADP + Phosphoenolpyruvate (R00200, EC 2.7.1.40). Catalysed by pyruvate kinase: pyk (TREAZ_3596).

## Glycine cleavage system (module M00621, complete in this genome)
1. Glycine + Lipoylprotein <=> [Protein]-S8-aminomethyldihydrolipoyllysine + CO2 (R03425, EC 1.4.4.2). Catalysed by glycine cleavage system P protein (glycine dehydrogenase) subunit 1: TREAZ_2947; glycine cleavage system P protein (glycine dehydrogenase) subunit 2: TREAZ_2946.
2. [Protein]-S8-aminomethyldihydrolipoyllysine + Tetrahydrofolate <=> Dihydrolipoylprotein + 5,10-Methylenetetrahydrofolate + Ammonia (R04125, EC 2.1.2.10). Catalysed by glycine cleavage system T protein (aminomethyltransferase): gcvT (TREAZ_2949).
3. Dihydrolipoylprotein => Lipoylprotein. Dihydrolipoylprotein + NAD+ <=> Lipoylprotein + NADH + H+ (R03815, EC 1.8.1.4). Catalysed by dihydrolipoyl dehydrogenase: lpdA (TREAZ_3438).
4. From the substrate of step 2: Glycine + Tetrahydrofolate => Ammonia + 5,10-Methylenetetrahydrofolate. Glycine + Tetrahydrofolate + NAD+ <=> 5,10-Methylenetetrahydrofolate + Ammonia + CO2 + NADH + H+ (R01221, EC 1.4.1.27). Catalysed by glycine cleavage system P protein (glycine dehydrogenase) subunit 1: TREAZ_2947; glycine cleavage system P protein (glycine dehydrogenase) subunit 2: TREAZ_2946; dihydrolipoyl dehydrogenase: lpdA; glycine cleavage system T protein (aminomethyltransferase): gcvT; glycine cleavage system H protein: gcvH (TREAZ_2948).

## Serine biosynthesis, glycerate-3P => serine (module M00020, complete in this genome)
1. 3-Phospho-D-glycerate => 3-Phosphonooxypyruvate. 3-Phospho-D-glycerate + NAD+ <=> 3-Phosphonooxypyruvate + NADH + H+ (R01513, EC 1.1.1.95). Catalysed by D-3-phosphoglycerate dehydrogenase / 2-oxoglutarate reductase: TREAZ_2881.
2. 3-Phosphonooxypyruvate => O-Phospho-L-serine. O-Phospho-L-serine + 2-Oxoglutarate <=> 3-Phosphonooxypyruvate + L-Glutamate (R04173, EC 2.6.1.52). Catalysed by phosphoserine aminotransferase: serC (TREAZ_2880).
3. O-Phospho-L-serine => L-Serine. O-Phospho-L-serine + H2O <=> L-Serine + Orthophosphate (R00582, EC 3.1.3.3). Catalysed by phosphoserine / homoserine phosphotransferase: thrH (TREAZ_0049).

## Pyruvate oxidation, pyruvate => acetyl-CoA (module M00307, complete in this genome)
1. Pyruvate + Thiamin diphosphate => 2-(alpha-Hydroxyethyl)thiamine diphosphate. Reaction R00014. No gene is listed for this step.
2. 2-(alpha-Hydroxyethyl)thiamine diphosphate + Enzyme N6-(lipoyl)lysine => [Dihydrolipoyllysine-residue acetyltransferase] S-acetyldihydrolipoyllysine + Thiamin diphosphate. Reaction R03270. No gene is listed for this step.
3. [Dihydrolipoyllysine-residue acetyltransferase] S-acetyldihydrolipoyllysine => Acetyl-CoA + Enzyme N6-(dihydrolipoyl)lysine. Acetyl-CoA + Enzyme N6-(dihydrolipoyl)lysine <=> CoA + [Dihydrolipoyllysine-residue acetyltransferase] S-acetyldihydrolipoyllysine (R02569, EC 2.3.1.12). Catalysed by pyruvate dehydrogenase E2 component (dihydrolipoyllysine-residue acetyltransferase): TREAZ_3439.
- Alternative to steps 1-3: Pyruvate => Acetyl-CoA. Pyruvate + CoA + NAD+ <=> Acetyl-CoA + CO2 + NADH + H+ (R00209, EC 1.2.1.104). Catalysed by dihydrolipoyl dehydrogenase: lpdA; pyruvate dehydrogenase E2 component (dihydrolipoyllysine-residue acetyltransferase): TREAZ_3439. Alternatively: 2 Reduced ferredoxin + Acetyl-CoA + CO2 + 2 H+ <=> 2 Oxidized ferredoxin + Pyruvate + CoA (R01196, EC 1.2.7.1, 1.2.7.11). Catalysed by 2-oxoglutarate/2-oxoacid ferredoxin oxidoreductase subunit alpha: vorB (TREAZ_1813); 2-oxoglutarate/2-oxoacid ferredoxin oxidoreductase subunit beta: TREAZ_1814; pyruvate-ferredoxin/flavodoxin oxidoreductase: nifJ (TREAZ_1382). Alternatively: Pyruvate + CoA + Oxidized flavodoxin <=> Acetyl-CoA + CO2 + Reduced flavodoxin (R10866, EC 1.2.8.1). Catalysed by pyruvate-ferredoxin/flavodoxin oxidoreductase: nifJ.
4. Enzyme N6-(dihydrolipoyl)lysine => Enzyme N6-(lipoyl)lysine. Enzyme N6-(dihydrolipoyl)lysine + NAD+ <=> Enzyme N6-(lipoyl)lysine + NADH + H+ (R07618, EC 1.8.1.4). Catalysed by dihydrolipoyl dehydrogenase: lpdA.

## Cysteine biosynthesis, serine => cysteine (module M00021, complete in this genome)
1. L-Serine => O-Acetyl-L-serine. L-Serine + Acetyl-CoA <=> O-Acetyl-L-serine + CoA (R00586, EC 2.3.1.30). Catalysed by serine O-acetyltransferase: TREAZ_0038, TREAZ_1604.
2. O-Acetyl-L-serine + Hydrogen sulfide => L-Cysteine. O-Acetyl-L-serine + Hydrogen sulfide <=> L-Cysteine + Acetate (R00897, EC 2.5.1.47). Catalysed by cysteine synthase: cysK_2 (TREAZ_1486), cysK_1 (TREAZ_1601), cysK_3 (TREAZ_3538).

## Phosphate acetyltransferase-acetate kinase pathway, acetyl-CoA => acetate (module M00579, complete in this genome)
1. Acetyl-CoA <=> Acetyl phosphate. Acetyl-CoA + Orthophosphate <=> CoA + Acetyl phosphate (R00230, EC 2.3.1.8). Catalysed by phosphate acetyltransferase: pta (TREAZ_1185).
2. Acetyl phosphate <=> Acetate. ATP + Acetate <=> ADP + Acetyl phosphate (R00315, EC 2.7.2.1). Catalysed by acetate kinase: ackA (TREAZ_3146).

## Reductive acetyl-CoA pathway (Wood-Ljungdahl pathway) (module M00377, partly present)
1. CO2 <=> CO. CO + H2O + 2 Oxidized ferredoxin <=> CO2 + 2 Reduced ferredoxin + 2 H+ (R07157, EC 1.2.7.4). Catalysed by anaerobic carbon-monoxide dehydrogenase iron sulfur subunit: TREAZ_1260, TREAZ_1534; anaerobic carbon-monoxide dehydrogenase catalytic subunit: cooS_2 (TREAZ_1535), cooS_1 (TREAZ_1650).
2. From the substrate of step 1: CO2 => Formate. Reaction R00134 or R12754. No gene is listed for this step.
3. Formate + Tetrahydrofolate => 10-Formyltetrahydrofolate. Tetrahydrofolate + Formate + ATP <=> ADP + Orthophosphate + 10-Formyltetrahydrofolate (R00943, EC 6.3.4.3). Catalysed by formate--tetrahydrofolate ligase: fhs (TREAZ_1389).
4. 10-Formyltetrahydrofolate => 5,10-Methenyltetrahydrofolate. 5,10-Methenyltetrahydrofolate + H2O <=> 10-Formyltetrahydrofolate + H+ (R01655, EC 3.5.4.9). Catalysed by methylenetetrahydrofolate dehydrogenase (NADP+) / methenyltetrahydrofolate cyclohydrolase: TREAZ_3328.
5. 5,10-Methenyltetrahydrofolate => 5,10-Methylenetetrahydrofolate. 5,10-Methylenetetrahydrofolate + NADP+ <=> 5,10-Methenyltetrahydrofolate + NADPH (R01220, EC 1.5.1.5). Catalysed by methylenetetrahydrofolate dehydrogenase (NADP+) / methenyltetrahydrofolate cyclohydrolase: TREAZ_3328.
6. 5,10-Methylenetetrahydrofolate => 5-Methyltetrahydrofolate. Reaction R07168. No gene is listed for this step.
7. CO + 5-Methyltetrahydrofolate => Tetrahydrofolate + Acetyl-CoA. 5-Methyltetrahydrofolate + Co(I) corrinoid protein + H+ <=> Methyl-Co(III) corrinoid protein + Tetrahydrofolate (R02289, EC 2.1.1.258). Catalysed by 5-methyltetrahydrofolate corrinoid/iron sulfur protein methyltransferase: TREAZ_1644, TREAZ_1652. Then: Acetyl-CoA + Co(I) corrinoid protein + H+ <=> CO + Methyl-Co(III) corrinoid protein + CoA (R08433, EC 2.3.1.169). Catalysed by acetyl-CoA synthase: TREAZ_1648. Alternatively: Tetrahydrofolate + Acetyl-CoA <=> 5-Methyltetrahydrofolate + CoA + CO (R10243, EC 2.1.1.258, 2.3.1.169). Catalysed by acetyl-CoA decarbonylase/synthase, CODH/ACS complex subunit delta: TREAZ_1647; acetyl-CoA decarbonylase/synthase, CODH/ACS complex subunit gamma: TREAZ_1645; acetyl-CoA synthase: TREAZ_1648; 5-methyltetrahydrofolate corrinoid/iron sulfur protein methyltransferase: TREAZ_1644, TREAZ_1652.

## Semi-phosphorylative Entner-Doudoroff pathway, gluconate => glycerate-3P (module M00308, partly present)
1. D-Gluconic acid => 2-Dehydro-3-deoxy-D-gluconate. Reaction R01538. No gene is listed for this step.
2. 2-Dehydro-3-deoxy-D-gluconate => 2-Dehydro-3-deoxy-6-phospho-D-gluconate. ATP + 2-Dehydro-3-deoxy-D-gluconate <=> ADP + 2-Dehydro-3-deoxy-6-phospho-D-gluconate (R01541, EC 2.7.1.45). Catalysed by 2-dehydro-3-deoxygluconokinase: TREAZ_2096, TREAZ_2702.
3. 2-Dehydro-3-deoxy-6-phospho-D-gluconate <=> D-Glyceraldehyde 3-phosphate + Pyruvate (R05605, EC 4.1.2.14). Catalysed by 2-dehydro-3-deoxyphosphogluconate aldolase / (4S)-4-hydroxy-2-oxoglutarate aldolase: TREAZ_1774.
4. D-Glyceraldehyde 3-phosphate <=> 3-Phospho-D-glyceroyl phosphate. Reaction R01061 (gap), as in step 6 of module M00001.
5. 3-Phospho-D-glyceroyl phosphate <=> 3-Phospho-D-glycerate. Reaction R01512 (TREAZ_3384), as in step 7 of module M00001.

## Methanogenesis, methylamine/dimethylamine/trimethylamine => methane (module M00563, partly present)
1. Methylamine => 2-(Methylthio)ethanesulfonate. Methylamine + Coenzyme M <=> Ammonia + 2-(Methylthio)ethanesulfonate (R09998, EC 2.1.1.247). Catalysed by [methyl-Co(III) methylamine-specific corrinoid protein]:coenzyme M methyltransferase: TREAZ_1866.
2. New starting compound: Dimethylamine => 2-(Methylthio)ethanesulfonate. Dimethylamine + Coenzyme M <=> 2-(Methylthio)ethanesulfonate + Methylamine (R09999, EC 2.1.1.247). Catalysed by [methyl-Co(III) methylamine-specific corrinoid protein]:coenzyme M methyltransferase: TREAZ_1866; dimethylamine corrinoid protein: TREAZ_1478.
3. New starting compound: Trimethylamine => 2-(Methylthio)ethanesulfonate. Trimethylamine + Coenzyme M <=> 2-(Methylthio)ethanesulfonate + Dimethylamine (R09124, EC 2.1.1.247). Catalysed by [methyl-Co(III) methylamine-specific corrinoid protein]:coenzyme M methyltransferase: TREAZ_1866.
4. 2-(Methylthio)ethanesulfonate + Coenzyme B => Methane + Coenzyme M 7-mercaptoheptanoylthreonine-phosphate heterodisulfide. Reaction R04541. No gene is listed for this step.
5. Coenzyme M 7-mercaptoheptanoylthreonine-phosphate heterodisulfide => Coenzyme B. Reaction R11931 or R04540 or R11928 or R11943 or R11944. No gene is listed for this step.

## Citrate cycle, first carbon oxidation, oxaloacetate => 2-oxoglutarate (module M00010, partly present)
1. Oxaloacetate + Acetyl-CoA <=> Citrate. Citrate + CoA <=> Acetyl-CoA + H2O + Oxaloacetate (R00351, EC 2.3.3.5). Catalysed by 2-methylcitrate synthase: TREAZ_3169, TREAZ_3522.
2. Citrate => Isocitrate. Reaction R01325 then R01900 or R01324. No gene is listed for this step.
3. Isocitrate => 2-Oxoglutarate. Isocitrate + NADP+ <=> Oxalosuccinate + NADPH + H+ (R01899, EC 1.1.1.42). Catalysed by isocitrate dehydrogenase: TREAZ_1009. Then: Oxalosuccinate <=> 2-Oxoglutarate + CO2 (R00268, EC 1.1.1.42). Catalysed by isocitrate dehydrogenase: TREAZ_1009. Alternatively: Isocitrate + NADP+ <=> 2-Oxoglutarate + CO2 + NADPH + H+ (R00267, EC 1.1.1.42). Catalysed by isocitrate dehydrogenase: TREAZ_1009.

## Further reactions
- Acetyl-CoA => Malonyl-CoA. ATP + Acetyl-CoA + HCO3- <=> ADP + Orthophosphate + Malonyl-CoA (R00742, EC 6.4.1.2). Catalysed by acetyl-CoA carboxylase, biotin carboxylase subunit: TREAZ_1226; acetyl-CoA carboxylase carboxyl transferase subunit alpha: accA (TREAZ_1228); acetyl-CoA carboxylase carboxyl transferase subunit beta: accD (TREAZ_1227); acetyl-CoA carboxylase biotin carboxyl carrier protein: accB (TREAZ_1225).
- Fumarate <=> (S)-Malate. (S)-Malate <=> Fumarate + H2O (R01082, EC 4.2.1.2). Catalysed by fumarate hydratase, class I: TREAZ_0133.
- D-Erythrose 4-phosphate + Glycerone phosphate => Sedoheptulose 1,7-bisphosphate. Sedoheptulose 1,7-bisphosphate <=> Glycerone phosphate + D-Erythrose 4-phosphate (R01829, EC 4.1.2.13). Catalysed by fructose-bisphosphate aldolase, class II: TREAZ_0221, fba.
- Pyruvate => Phosphoenolpyruvate. ATP + Pyruvate + Orthophosphate <=> AMP + Phosphoenolpyruvate + Diphosphate (R00206, EC 2.7.9.1). Catalysed by pyruvate, orthophosphate dikinase: ppdK (TREAZ_0431).
- Succinyl-CoA <=> 2-Oxoglutarate. 2 Reduced ferredoxin + Succinyl-CoA + CO2 + 2 H+ <=> 2 Oxidized ferredoxin + 2-Oxoglutarate + CoA (R01197, EC 1.2.7.11, 1.2.7.3). Catalysed by 2-oxoglutarate/2-oxoacid ferredoxin oxidoreductase subunit alpha: vorB; 2-oxoglutarate/2-oxoacid ferredoxin oxidoreductase subunit beta: TREAZ_1814; 2-oxoglutarate ferredoxin oxidoreductase subunit delta: TREAZ_1812; 2-oxoglutarate ferredoxin oxidoreductase subunit gamma: TREAZ_1815.
- Glycine => L-Serine. 5,10-Methylenetetrahydrofolate + Glycine + H2O <=> Tetrahydrofolate + L-Serine (R00945, EC 2.1.2.1). Catalysed by glycine hydroxymethyltransferase: glyA (TREAZ_2040).
- Hydroxypyruvate => D-Glycerate. D-Glycerate + NAD+ <=> Hydroxypyruvate + NADH + H+ (R01388, EC 1.1.1.29). Catalysed by glycerate dehydrogenase: TREAZ_1366.
- (S)-Malate <=> Pyruvate. (S)-Malate + NAD+ <=> Pyruvate + CO2 + NADH + H+ (R00214, EC 1.1.1.38). Catalysed by malate dehydrogenase (oxaloacetate-decarboxylating): TREAZ_2725.
- Acetate => Acetyl-CoA. ATP + Acetate + CoA <=> AMP + Diphosphate + Acetyl-CoA (R00235, EC 6.2.1.1). Catalysed by acetyl-CoA synthetase: TREAZ_2507, TREAZ_3164.
- Acetyl-CoA => 5-Methyl-5,6,7,8-tetrahydromethanopterin. Acetyl-CoA + 5,6,7,8-Tetrahydromethanopterin <=> CoA + 5-Methyl-5,6,7,8-tetrahydromethanopterin + CO (R09096). Catalysed by acetyl-CoA decarbonylase/synthase, CODH/ACS complex subunit delta: TREAZ_1647; acetyl-CoA decarbonylase/synthase, CODH/ACS complex subunit gamma: TREAZ_1645.
- 3-Oxopropanoate => Acetyl-CoA. 3-Oxopropanoate + CoA + NAD+ <=> Acetyl-CoA + CO2 + NADH + H+ (R00705, EC 1.2.1.18, 1.2.1.27). Catalysed by malonate-semialdehyde dehydrogenase (acetylating) / methylmalonate-semialdehyde dehydrogenase: mmsA (TREAZ_2306).
- 3-Oxopropanoate => Acetyl-CoA. 3-Oxopropanoate + CoA + NADP+ <=> Acetyl-CoA + CO2 + NADPH + H+ (R00706, EC 1.2.1.18). Catalysed by malonate-semialdehyde dehydrogenase (acetylating) / methylmalonate-semialdehyde dehydrogenase: mmsA.
- D-arabino-Hex-3-ulose 6-phosphate <=> D-Fructose 6-phosphate (R05339, EC 5.3.1.27). Catalysed by 6-phospho-3-hexuloisomerase: TREAZ_1966.
- CO => Acetyl-CoA. Acetyl-CoA + Tetrahydrosarcinapterin <=> CoA + 5-Methyl-H4SPT + CO (R10219). Catalysed by acetyl-CoA decarbonylase/synthase, CODH/ACS complex subunit delta: TREAZ_1647; acetyl-CoA decarbonylase/synthase, CODH/ACS complex subunit gamma: TREAZ_1645.
- D-Ribose 5-phosphate <=> 5-Phospho-alpha-D-ribose 1-diphosphate. ATP + D-Ribose 5-phosphate <=> AMP + 5-Phospho-alpha-D-ribose 1-diphosphate (R01049, EC 2.7.6.1). Catalysed by ribose-phosphate pyrophosphokinase: TREAZ_0516, TREAZ_0867.
- Crotonoyl-CoA => Butanoyl-CoA. Butanoyl-CoA + NAD+ <=> Crotonoyl-CoA + NADH + H+ (R01171, EC 1.3.1.44). Catalysed by enoyl-[acyl-carrier protein] reductase / trans-2-enoyl-CoA reductase (NAD+): TREAZ_1224.
- 2-Oxoglutarate => Succinyl-CoA. 2-Oxoglutarate + CoA + NAD+ <=> Succinyl-CoA + CO2 + NADH + H+ (R08549, EC 1.2.1.105). Catalysed by dihydrolipoyl dehydrogenase: lpdA.
- alpha-D-Glucose 6-phosphate <=> beta-D-Fructose 6-phosphate (R02740, EC 5.3.1.9). Catalysed by glucose-6-phosphate isomerase: pgi.
- L-Serine => Ammonia + Pyruvate. L-Serine <=> Pyruvate + Ammonia (R00220, EC 4.3.1.17). Catalysed by L-serine dehydratase: TREAZ_0561, sdaAA (TREAZ_3358), sdaAB (TREAZ_3359).

## Modules complete in this genome
- Serine biosynthesis, glycerate-3P => serine (M00020)
- Cysteine biosynthesis, serine => cysteine (M00021)
- Glycolysis, core module involving three-carbon compounds (M00002)
- Pentose phosphate pathway (Pentose phosphate cycle) (M00004)
- PRPP biosynthesis, ribose-5P => PRPP (M00005)
- Pentose phosphate pathway, oxidative phase, glucose-6P => ribulose-5P (M00006)
- Glycolysis (Embden-Meyerhof pathway), glucose => pyruvate (M00001)
- Pentose phosphate pathway, non-oxidative phase, fructose-6P => ribose-5P (M00007)
- Glycine cleavage system (M00621)
- Phosphate acetyltransferase-acetate kinase pathway, acetyl-CoA => acetate (M00579)
- Pyruvate oxidation, pyruvate => acetyl-CoA (M00307)
